Folate biosynthesis in Apilactobacillus kunkeei EFB6
Subsystem of Lactobacillus kunkeei EFB6 (Tjmoutinho/Lactobacillus), a genome-scale metabolic model of Apilactobacillus kunkeei EFB6. It holds 8 reactions and 3 genes.
The model file names no subsystems; reactions are grouped by the subsystem or pathway that their identifiers have in BiGG, VMH, KEGG or MetaCyc, so a group may be only a fragment of its pathway.

reaction | equation | compartment | EC | gene rule | PMID
5,6,7,8-tetrahydrobiopterin:NAD+ oxidoreductase | NADH + H+ + Dihydrobiopterin <-> NAD + Tetrahydrobiopterin | cytosol | 1.5.1.34, 1.6.99.7 | 1419324_._3_._peg_._509 | -
5,6,7,8-tetrahydrobiopterin:NADP+ oxidoreductase | NADPH + H+ + Dihydrobiopterin <-> NADP + Tetrahydrobiopterin | cytosol | 1.5.1.34 | 1419324_._3_._peg_._509 | -
GTP 8,9-hydrolase | H2O + GTP -> Formamidopyrimidine nucleoside triphosphate | cytosol | 3.5.4.16 | 1419324_._3_._peg_._226 | -
formamidopyrimidine nucleoside triphosphate amidohydrolase | H2O + Formamidopyrimidine nucleoside triphosphate <-> Formate + H+ + 2,5-Diaminopyrimidine nucleoside triphosphate | cytosol | 3.5.4.16 | 1419324_._3_._peg_._226 | -
2,5-Diaminopyrimidine nucleoside triphosphate mutase | 2,5-Diaminopyrimidine nucleoside triphosphate <-> 2,5-Diamino-6-(5'-triphosphoryl-3',4'-trihydroxy-2'-oxopentyl)- amino-4-oxopyrimidine | cytosol | 3.5.4.16 | 1419324_._3_._peg_._226 | -
2-Amino-4-hydroxy-6-(erythro-1,2,3-trihydroxypropyl) dihydropteridine triphosphate hydrolase | 2,5-Diamino-6-(5'-triphosphoryl-3',4'-trihydroxy-2'-oxopentyl)- amino-4-oxopyrimidine -> H2O + 7,8-Dihydroneopterin 3'-triphosphate | cytosol | 3.5.4.16 | 1419324_._3_._peg_._226 | -
7,8-dihydropteroate:L-glutamate ligase (ADP-forming) | ATP + L-Glutamate + Dihydropteroate -> ADP + Phosphate + H+ + Dihydrofolate | cytosol | 6.3.2.12, 6.3.2.17 | 1419324_._3_._peg_._569 and 1419324_._3_._peg_._569 | -
Tetrahydrofolate:L-glutamate gamma-ligase (ADP-forming) | ATP + L-Glutamate + Tetrahydrofolate -> ADP + Phosphate + H+ + THF-L-glutamate | cytosol | 6.3.2.17 | 1419324_._3_._peg_._569 and 1419324_._3_._peg_._569 | -

Genes: 1419324_._3_._peg_._226, 1419324_._3_._peg_._509, 1419324_._3_._peg_._569